Cardiolipin Biosynthesis CL(18:1(9Z)/14:0/22:6(4Z,7Z,10Z,13Z,16Z,19Z)/18:2(9Z,12Z)) (SMP0291472)

Organism: Mus musculus
Category: Metabolite Pathway / Metabolic

Summary
Cardiolipin (CL) is an important component of the inner mitochondrial membrane where it constitutes about 20% of the total lipid composition. It is essential for the optimal function of numerous enzymes that are involved in mitochondrial energy metabolism (Wikipedia). Cardiolipin biosynthesis occurs mainly in the mitochondria, but there also exists an alternative synthesis route for CDP-diacylglycerol that takes place in the endoplasmic reticulum. This second route may supplement this pathway. All membrane-localized enzymes are coloured dark green in the image. First, dihydroxyacetone phosphate (or glycerone phosphate) from glycolysis is used by the cytosolic enzyme glycerol-3-phosphate dehydrogenase [NAD(+)] to synthesize sn-glycerol 3-phosphate. Second, the mitochondrial outer membrane enzyme glycerol-3-phosphate acyltransferase esterifies an acyl-group to the sn-1 position of sn-glycerol 3-phosphate to form 1-acyl-sn-glycerol 3-phosphate (lysophosphatidic acid or LPA). Third, the enzyme 1-acyl-sn-glycerol-3-phosphate acyltransferase converts LPA into phosphatidic acid (PA or 1,2-diacyl-sn-glycerol 3-phosphate) by esterifying an acyl-group to the sn-2 position of the glycerol backbone. PA is then transferred to the inner mitochondrial membrane to continue cardiolipin synthesis. Fourth, magnesium-dependent phosphatidate cytidylyltransferase catalyzes the conversion of PA into CDP-diacylglycerol. Fifth, CDP-diacylglycerol--glycerol-3-phosphate 3-phosphatidyltransferase synthesizes phosphatidylglycerophosphate (PGP). Sixth, phosphatidylglycerophosphatase and protein-tyrosine phosphatase dephosphorylates PGP to form phosphatidylglycerol (PG). Last, cardiolipin synthase catalyzes the synthesis of cardiolipin by transferring a phosphatidyl group from a second CDP-diacylglycerol to PG. It requires a divalent metal cation cofactor.

References
PMID 3027100, PMID 3755721, PMID 3015943, PMID 1721057, PMID 16682971, PMID 16141072